A KEGG organism pathway
Organism: Bifidobacterium catenulatum subsp. puerorum PV20-2 (Prokaryotes > Bacteria > Actinomycetota > Bifidobacterium)
Derived from the reference map by orthology, which does not show that the pathway is active here.
Only part of this genome's gene assignments is listed here.

[Genes]
* AH68_07245: cysteine desulfurase [K04487; EC 2.8.1.7]

The pathway described above: Sulfur relay system - Bifidobacterium catenulatum subsp. puerorum PV20-2
KEGG pathway bka04122
Class: Genetic Information Processing > Folding, sorting and degradation
